dTDP-D-forosamine biosynthesis in Thomasclavelia ramosa DSM 1402
Subsystem of Generated by homology with MetaCyc database (JunGeng/Microbiota-D3), a genome-scale metabolic model of Thomasclavelia ramosa DSM 1402. It holds 3 reactions and 3 genes.

1. glucose-1-phosphate thymidylyltransferase;dTDP-glucose pyrophosphorylase (DTDPGLUCOSEPP-RXN), EC 2.7.7.24
   alpha-D-glucopyranose 1-phosphate + H+ + dTTP → dTDP-alpha-D-glucose + diphosphate  (system)
   Genes: rfbA

2. dTDP-glucose 4,6-dehydratase;dTDP-D-glucose 4,6-dehydratase;dTDP-glucose-4,6-dehydratase (DTDPGLUCDEHYDRAT-RXN), EC 4.2.1.46
   dTDP-alpha-D-glucose → dTDP-4-dehydro-6-deoxy-alpha-D-glucopyranose + H2O  (system)
   Genes: WP_003535401.1

3. dTDP-2,6-dideoxy-D-glycero-hex-2-enos-4-ulose 3-ketoreductase;dTDP-3,4-didehydro-2,6-dideoxy-alpha-D-glucose reductase;dTDP-3,4-diketo-2,6-dideoxy-D-glucose 3-ketoreductase (RXN-16262), EC 1.1.1.384
   dTDP-3,4-didehydro-2,6-dideoxy-alpha-D-glucose + NADPH + H+ → dTDP-4-dehydro-2,6-dideoxy-alpha-D-threo-hexopyranose + NADP+  (system)
   Genes: I6I62_RS10470
   Evidence: PMID 11932454